Sulfur metabolism in Shigella flexneri serotype X (strain 2002017)
Subsystem of Path2Models BMID000000142334, a genome-scale metabolic model of Shigella flexneri serotype X (strain 2002017). It holds 14 reactions and 13 genes.
The model assigns no subsystems; reactions are grouped by the KEGG pathway of their KEGG reaction, so a group may be only a fragment of its pathway. Arrows are two-way because the pipeline did not curate directions.

1. O3-acetyl-L-serine:hydrogen-sulfide 2-amino-2-carboxyethyltransferase, EC 2.5.1.47, 2.5.1.49, 2.5.1.65, 4.2.99.8
   acetate + L-cysteine zwitterion <=> O-acetyl-L-serine zwitterion + hydrogen sulfide  (intracellular)
   Genes: SFxv_2718 or SFxv_2726
   KEGG R00897

2. acetyl-CoA:L-serine O-acetyltransferase, EC 2.3.1.30
   CoA + O-acetyl-L-serine zwitterion <=> acetyl-CoA(4-) + L-serine  (intracellular)
   Genes: SFxv_3974
   KEGG R00586

3. O4-succinyl-L-homoserine:hydrogen sulfide S-(3-amino-3-carboxypropyl)transferase, EC 2.5.1.-, 2.5.1.48, 4.2.99.9
   O-succinyl-L-homoserinate(1-) + hydrogen sulfide <=> homocysteine zwitterion + succinate(2-)  (intracellular)
   Genes: SFxv_4378
   KEGG R01288

4. Taurine, 2-oxoglutarate:O2 oxidoreductase (sulfite-forming), EC 1.14.11.17
   CO(2) + ammonioacetaldehyde + succinate(2-) + HSO(3)(-) <=> 2-oxoglutarate + taurine + dioxygen  (intracellular)
   Genes: SFxv_0264
   KEGG R05320

5. hydrogen-sulfide:NADP+ oxidoreductase, EC 1.8.1.2, 1.8.2.2
   3 H2O + 3 NADP(+) + hydrogen sulfide <=> 3 H(+) + 3 NADPH + HSO(3)(-)  (intracellular)
   Genes: SFxv_3048 or SFxv_3049
   KEGG R00858

6. adenosine 3',5'-bisphosphate,sulfite:oxidized-thioredoxin oxidoreductase (3'-phosphoadenosine-5'-phosphosulfate -forming), EC 1.8.4.8
   H(+) + thioredoxin disulfide + adenosine 3',5'-bisphosphate + HSO(3)(-) <=> thioredoxin + 3'-phosphoadenosine-5'-phosphosulfate  (intracellular)
   Genes: SFxv_3047
   KEGG R02021

7. ATP:adenylylsulfate 3'-phosphotransferase, EC 2.7.1.25
   H(+) + 3'-phosphoadenosine-5'-phosphosulfate + ADP <=> adenosine 5'-phosphosulfate + ATP  (intracellular)
   Genes: SFxv_3041 or SFxv_4661
   KEGG R00509

8. ATP:sulfate adenylyltransferase, EC 2.7.7.4
   H(+) + ATP + sulfate <=> diphosphate(3-) + adenosine 5'-phosphosulfate  (intracellular)
   Genes: SFxv_3042 or SFxv_3043
   KEGG R00529

9. 3'-Phospho-5'-adenylyl sulfate 3'-phosphohydrolase, EC 3.1.3.7
   H2O + 3'-phosphoadenosine-5'-phosphosulfate <=> adenosine 5'-phosphosulfate + phosphate  (intracellular)
   Genes: SFxv_4661 or SFxv_3041
   KEGG R00508

10. ADP:sulfate adenylyltransferase, EC 2.7.7.5
   H(+) + sulfate + ADP <=> adenosine 5'-phosphosulfate + phosphate  (intracellular)
   Genes: SFxv_3042 or SFxv_3043
   KEGG R00530

11. Adenylylsulfate sulfohydrolase, EC 3.6.2.1
   H2O + adenosine 5'-phosphosulfate <=> 2 H(+) + AMP + sulfate  (intracellular)
   Genes: SFxv_3042 or SFxv_3043
   KEGG R00531

12. Hydrogen-sulfide:ferredoxin oxidoreductase, EC 1.8.7.1
   8 H(+) + 3 reduced ferredoxin + HSO(3)(-) <=> 3 oxidized ferredoxin + 3 H2O + hydrogen sulfide  (intracellular)
   Genes: SFxv_3048 or SFxv_3049
   KEGG R00859

13. hydrogen-sulfide:acceptor oxidoreductase, EC 1.8.99.1
   3 H2O + hydrogen sulfide + an oxidized electron acceptor <=> 6 H(+) + AH2 + HSO(3)(-)  (intracellular)
   Genes: SFxv_3048 or SFxv_3049
   KEGG R00861

14. Succinyl-CoA:L-homoserine O-succinyltransferase, EC 2.3.1.46
   CoA + O-succinyl-L-homoserinate(1-) <=> L-homoserine zwitterion + succinyl-CoA(5-)  (intracellular)
   Genes: SFxv_4449
   KEGG R01777

Genes: SFxv_3042, SFxv_3043, SFxv_3041, SFxv_4661, SFxv_4378, SFxv_2718, SFxv_2726, SFxv_3974, SFxv_4449, SFxv_0264, SFxv_3047, SFxv_3048, SFxv_3049